A KEGG organism pathway
Organism: Spirosoma taeanense (Prokaryotes > Bacteria > Bacteroidota > Spirosoma)
Genes are placed on KEGG's reference pathway by orthology. The organism may not use every step.
Only part of this genome's gene assignments is listed here.

Reaction sequence 1:
Step 1: Nitrate => Nitrite. Nitrite + H2O + 2 Oxidized ferredoxin <=> Nitrate + 2 Reduced ferredoxin (R00791, EC 1.7.7.2). Catalysed by ferredoxin-nitrate reductase: HNV11_21760.
Step 2: Nitrite => Ammonia. Ammonia + 3 NAD+ + 2 H2O <=> Nitrite + 3 NADH + 3 H+ (R00787, EC 1.7.1.15). Catalysed by nitrite reductase (NADH) large subunit: nirB (HNV11_21735); nitrite reductase (NADH) small subunit: nirD (HNV11_21740).

The pathway described above: Nitrogen cycle - Spirosoma taeanense
KEGG pathway stae01310
Class: Pathway map
